communityA_1367212_3_modelXA_1000569_4_model (LuisSoares/MMinte): Reactions with no subsystem (part 1 of 13)
Organism: [Clostridium] cellulosi CS-4-4
1978 reactions and 1586 genes.

reaction | equation | compartment | EC | gene rule | PMID
modelA_rxn00390_c0: N Acyl L aspartate amidohydrolase | H2O + N Acyl L aspartate <=> L Aspartate + Carboxylic acid | cytosol_0 | - | fig|1367212.3.peg.4370 | -
modelA_rxn12637_c0: RXN0 6987c | H2O + gly asp L <=> Glycine + L Aspartate | cytosol_0 | - | ((fig|1367212.3.peg.1106) or (fig|1367212.3.peg.3003)) or ((fig|1367212.3.peg.4205) or (fig|1367212.3.peg.2518)) or (fig|1367212.3.peg.781) or (fig|1367212.3.peg.781) | -
modelA_rxn12846_c0: Gly Phe aminopeptidase | H2O + Gly Phe <=> Glycine + L Phenylalanine | cytosol_0 | - | ((fig|1367212.3.peg.1106) or (fig|1367212.3.peg.3003)) or ((fig|1367212.3.peg.4205) or (fig|1367212.3.peg.2518)) or (fig|1367212.3.peg.781) or (fig|1367212.3.peg.781) | -
modelA_rxn12641_c0: RXN0 6977c | H2O + L alanylglycine <=> Glycine + L Alanine | cytosol_0 | - | ((fig|1367212.3.peg.1106) or (fig|1367212.3.peg.3003)) or ((fig|1367212.3.peg.4205) or (fig|1367212.3.peg.2518)) or (fig|1367212.3.peg.781) or (fig|1367212.3.peg.781) | -
modelA_rxn00692_c0: 5 10 Methylenetetrahydrofolate glycine hydroxymethyltransferase | H2O + Glycine + 5 10 Methylenetetrahydrofolate <=> L Serine + Tetrahydrofolate | cytosol_0 | - | (fig|1367212.3.peg.3284) or (fig|1367212.3.peg.4091) | -
modelA_rxn00423_c0: acetyl CoA L serine O acetyltransferase | Acetyl CoA + L Serine => CoA + O Acetyl L serine | cytosol_0 | - | (fig|1367212.3.peg.3147) or (fig|1367212.3.peg.2742) | -
modelA_rxn05733_c0: O3 acetyl L serine thiosulfate 2 amino 2 carboxyethyltransferase reducing L cysteine forming | H2S2O3 + O Acetyl L serine + trdrd => Acetate + H + Sulfite + L Cysteine + trdox | cytosol_0 | - | (fig|1367212.3.peg.3970) or (fig|1367212.3.peg.3131) or (fig|1367212.3.peg.3158) | -
modelA_rxn00658_c0: N Acetyl beta alanine amidohydrolase | H2O + N Acetyl beta alanine <=> Acetate + beta Alanine | cytosol_0 | - | (fig|1367212.3.peg.946) or (fig|1367212.3.peg.3946) or (fig|1367212.3.peg.4759) or (fig|1367212.3.peg.3692) | -
modelA_rxn00225_c0: ATP acetate phosphotransferase | ATP + Acetate <=> ADP + Acetylphosphate | cytosol_0 | - | (fig|1367212.3.peg.853) or (fig|1367212.3.peg.3547) | -
modelA_rxn00173_c0: acetyl CoA phosphate acetyltransferase | Phosphate + Acetyl CoA <=> CoA + Acetylphosphate | cytosol_0 | - | fig|1367212.3.peg.3546 | -
modelA_rxn00345_c0: N Acetyl L aspartate amidohydrolase | H2O + N Acetyl L aspartate <=> Acetate + L Aspartate | cytosol_0 | - | fig|1367212.3.peg.4370 | -
modelA_rxn01484_c0: N Acetyl D glucosamine 6 phosphate amidohydrolase | H2O + N Acetyl D glucosamine 6 phosphate <=> Acetate + D Glucosamine phosphate | cytosol_0 | - | (fig|1367212.3.peg.946) or (fig|1367212.3.peg.3946) or (fig|1367212.3.peg.4759) or (fig|1367212.3.peg.3692) | -
modelA_rxn02302_c0: O Acetyl L homoserine succinate lyase adding cysteine | L Cysteine + O Acetyl L homoserine <=> Acetate + H + Cystathionine | cytosol_0 | - | fig|1367212.3.peg.3968 | -
modelA_rxn02862_c0: O3 Acetyl L serine acetate lyase adding 3 4 dihydroxypyridin 1 yl | O Acetyl L serine + 3 4 Dihydroxypyridine <=> Acetate + 2 H + 3 3 4 Dihydroxypyridin 1 yl L alanine | cytosol_0 | - | fig|1367212.3.peg.4916 | -
modelA_rxn00953_c0: L Serine hydro lyase adding homocysteine | L Serine + Homocysteine <=> H2O + Cystathionine | cytosol_0 | - | (fig|1367212.3.peg.2847) or (fig|1367212.3.peg.2847) | -
modelA_rxn01816_c0: R02508 | Succinate + H + Cystathionine <=> L Cysteine + O Succinyl L homoserine | cytosol_0 | - | fig|1367212.3.peg.3968 | -
modelA_rxn09177_c0: 4 Phosphopantothenate L cysteine ligase | CTP + L Cysteine + 4 phosphopantothenate => PPi + CMP + 2 H + R 4 Phosphopantothenoyl L cysteine | cytosol_0 | - | (fig|1367212.3.peg.147) or (fig|1367212.3.peg.148) | -
modelA_rxn02341_c0: N R 4 Phosphopantothenoyl L cysteine carboxy lyase | H + R 4 Phosphopantothenoyl L cysteine => CO2 + Phosphopantetheine | cytosol_0 | - | (fig|1367212.3.peg.147) and ((fig|1367212.3.peg.147) or (fig|1367212.3.peg.148)) | -
modelA_rxn02175_c0: ATP pantetheine 4 phosphate adenylyltransferase | ATP + Phosphopantetheine <=> PPi + Dephospho CoA | cytosol_0 | - | (fig|1367212.3.peg.4077) or (fig|1367212.3.peg.885) | -
modelA_rxn00100_c0: ATP dephospho CoA 3 phosphotransferase | ATP + Dephospho CoA => ADP + CoA + H | cytosol_0 | - | (fig|1367212.3.peg.4613) or (fig|1367212.3.peg.2560) | -
modelA_rxn09320_c0: ATP 3 dephospho CoA 5 triphosphoribosyltransferase | ATP + Dephospho CoA <=> Adenine + 2 5 triphosphoribosyl 3 dephospho CoA | cytosol_0 | - | (fig|1367212.3.peg.930) or (fig|1367212.3.peg.56) or (fig|1367212.3.peg.1044) | -
modelA_rxn01021_c0: Methylthioadenosine methylthioribohydrolase | H2O + 5 Methylthioadenosine <=> Adenine + 5 Methylthio D ribose | cytosol_0 | - | ((fig|1367212.3.peg.586) or (fig|1367212.3.peg.3314) or (fig|1367212.3.peg.2208)) and ((fig|1367212.3.peg.586) or (fig|1367212.3.peg.3314) or (fig|1367212.3.peg.2208)) | -
modelA_rxn00143_c0: S Adenosyl L homocysteine homocysteinylribohydrolase | H2O + S Adenosyl homocysteine <=> Adenine + S Ribosylhomocysteine | cytosol_0 | - | ((fig|1367212.3.peg.586) or (fig|1367212.3.peg.3314) or (fig|1367212.3.peg.2208)) and ((fig|1367212.3.peg.586) or (fig|1367212.3.peg.3314) or (fig|1367212.3.peg.2208)) | -
modelA_rxn00927_c0: Adenosine ribohydrolase | H2O + Adenosine <=> D Ribose + Adenine | cytosol_0 | - | fig|1367212.3.peg.2413 | -
modelA_rxn00798_c0: D ribose aldose ketose isomerase | D Ribose <=> D Ribulose | cytosol_0 | - | (fig|1367212.3.peg.3926) or (fig|1367212.3.peg.2172) | -
modelA_rxn01114_c0: ATP D ribulose 5 phosphotransferase | ATP + D Ribulose <=> ADP + H + D Ribulose5 phosphate | cytosol_0 | - | ((fig|1367212.3.peg.4749) or (fig|1367212.3.peg.1823)) or ((fig|1367212.3.peg.2150) or (fig|1367212.3.peg.5193)) | -
modelA_rxn01117_c0: D arabinose 5 phosphate aldose ketose isomerase | D Arabinose5 phosphate <=> D Ribulose5 phosphate | cytosol_0 | - | fig|1367212.3.peg.1587 | -
modelA_rxn00777_c0: D ribose 5 phosphate aldose ketose isomerase | ribose 5 phosphate <=> D Ribulose5 phosphate | cytosol_0 | - | (fig|1367212.3.peg.931) or (fig|1367212.3.peg.3386) or (fig|1367212.3.peg.1045) | -
modelA_rxn01116_c0: D Ribulose 5 phosphate 3 epimerase | D Ribulose5 phosphate <=> D Xylulose5 phosphate | cytosol_0 | - | ((fig|1367212.3.peg.3213) or (fig|1367212.3.peg.3880)) or ((fig|1367212.3.peg.4458) or (fig|1367212.3.peg.1743)) | -
modelA_rxn01199_c0: ATP D xylulose 5 phosphotransferase | ATP + D Lyxulose <=> ADP + H + D Xylulose5 phosphate | cytosol_0 | - | (fig|1367212.3.peg.3217) or (fig|1367212.3.peg.3391) or (fig|1367212.3.peg.4668) or (fig|1367212.3.peg.1389) | -
modelA_rxn04082_c0: L ribulose 5 phosphate 4 epimerase | L ribulose 5 phosphate <=> D Xylulose5 phosphate | cytosol_0 | - | ((fig|1367212.3.peg.4750) or (fig|1367212.3.peg.1822)) or (fig|1367212.3.peg.1549) | -
modelA_rxn00785_c0: D Fructose 6 phosphate D glyceraldehyde 3 phosphate glycolaldehyde transferase | D fructose 6 phosphate + Glyceraldehyde3 phosphate <=> D Xylulose5 phosphate + D Erythrose4 phosphate | cytosol_0 | - | ((fig|1367212.3.peg.3272) or (fig|1367212.3.peg.3385) or (fig|1367212.3.peg.2331) or (fig|1367212.3.peg.3182) or (fig|1367212.3.peg.2224) or (fig|1367212.3.peg.5371) or (fig|1367212.3.peg.4519)) or ((fig|1367212.3.peg.2330) or (fig|1367212.3.peg.3384) or (fig|1367212.3.peg.5325) or (fig|1367212.3.peg.3183) or (fig|1367212.3.peg.2225) or (fig|1367212.3.peg.3273) or (fig|1367212.3.peg.4520)) | -
modelA_rxn01200_c0: Sedoheptulose 7 phosphate D glyceraldehyde 3 phosphate glycolaldehyde transferase | Glyceraldehyde3 phosphate + Sedoheptulose7 phosphate <=> ribose 5 phosphate + D Xylulose5 phosphate | cytosol_0 | - | ((fig|1367212.3.peg.3272) or (fig|1367212.3.peg.3385) or (fig|1367212.3.peg.2331) or (fig|1367212.3.peg.3182) or (fig|1367212.3.peg.2224) or (fig|1367212.3.peg.5371) or (fig|1367212.3.peg.4519)) or ((fig|1367212.3.peg.2330) or (fig|1367212.3.peg.3384) or (fig|1367212.3.peg.5325) or (fig|1367212.3.peg.3183) or (fig|1367212.3.peg.2225) or (fig|1367212.3.peg.3273) or (fig|1367212.3.peg.4520)) | -
modelA_rxn00776_c0: uracil hydro lyase adding D ribose 5 phosphatepseudouridine 5 phosphate forming | Uracil + ribose 5 phosphate => H2O + Pseudouridine 5 phosphate | cytosol_0 | - | (((fig|1367212.3.peg.2773) or (fig|1367212.3.peg.769)) and ((fig|1367212.3.peg.1346) or (fig|1367212.3.peg.1334))) or unknown genes and (fig|1367212.3.peg.2912) and ((fig|1367212.3.peg.2227) or (fig|1367212.3.peg.1428)) and ((fig|1367212.3.peg.53) or (fig|1367212.3.peg.4093)) and (fig|1367212.3.peg.156)) | -
modelA_rxn00770_c0: ATP D ribose 5 phosphate diphosphotransferase | ATP + ribose 5 phosphate <=> AMP + H + PRPP | cytosol_0 | - | (fig|1367212.3.peg.2589) or (fig|1367212.3.peg.221) or (fig|1367212.3.peg.3664) | -
modelA_rxn00836_c0: IMP diphosphate phospho D ribosyltransferase | PRPP + HYXN => PPi + H + IMP | cytosol_0 | - | (fig|1367212.3.peg.1920) or (fig|1367212.3.peg.4001) | -
modelA_rxn00838_c0: IMP L aspartate ligase GDP forming | GTP + L Aspartate + IMP => Phosphate + GDP + 2 H + Adenylosuccinate | cytosol_0 | - | (fig|1367212.3.peg.2897) or (fig|1367212.3.peg.391) | -
modelA_rxn00800_c0: N6 1 2 dicarboxyethylAMP AMP lyase fumarate forming | Adenylosuccinate <=> AMP + Fumarate | cytosol_0 | - | ((fig|1367212.3.peg.3563) or (fig|1367212.3.peg.1404)) or ((fig|1367212.3.peg.3563) or (fig|1367212.3.peg.1404)) | -
modelA_rxn00802_c0: 2 Nomega L argininosuccinate arginine lyase fumarate forming | L Argininosuccinate <=> L Arginine + Fumarate | cytosol_0 | - | (fig|1367212.3.peg.4936) or (fig|1367212.3.peg.1539) | -
modelA_rxn03762_c0: R05465 | L Arginine + Glyceraldehyde3 phosphate <=> Phosphate + H + L N2 2 Carboxyethylarginine | cytosol_0 | - | (fig|1367212.3.peg.4842) or (fig|1367212.3.peg.2434) or (fig|1367212.3.peg.896) or (fig|1367212.3.peg.3675) or (fig|1367212.3.peg.2198) | -
modelA_rxn00405_c0: L arginine carboxy lyase agmatine forming | L Arginine + H => CO2 + Agmatine | cytosol_0 | - | (fig|1367212.3.peg.673) or (fig|1367212.3.peg.968) or (fig|1367212.3.peg.5268) or (fig|1367212.3.peg.3502) | -
modelA_rxn00858_c0: Agmatine amidinohydrolase | H2O + Agmatine => Urea + Putrescine | cytosol_0 | - | (fig|1367212.3.peg.5270) or (fig|1367212.3.peg.3119) | -
modelA_rxn03848_c0: Biuret amidohydrolase | H2O + H + Biuret <=> CO2 + NH3 + Urea | cytosol_0 | - | (fig|1367212.3.peg.915) or (fig|1367212.3.peg.2587) or (fig|1367212.3.peg.3612) | -
modelA_rxn01405_c0: Spermidine putrescine 4 aminobutyltransferase propane 1 3 diamine forming | Putrescine + Spermidine <=> 1 3 Propanediamine + Homospermidine | cytosol_0 | - | fig|1367212.3.peg.3968 | -
modelA_rxn00015_c0: putrescine putrescine 4 aminobutyltransferase ammonia forming | 2 Putrescine <=> NH3 + Homospermidine | cytosol_0 | - | fig|1367212.3.peg.3968 | -
modelA_rxn01406_c0: S adenosylmethioninamine putrescine 3 aminopropyltransferase | Putrescine + S Adenosylmethioninamine => H + 5 Methylthioadenosine + Spermidine | cytosol_0 | - | (fig|1367212.3.peg.2285) or (fig|1367212.3.peg.3118) or (fig|1367212.3.peg.969) or (fig|1367212.3.peg.5269) | -
modelA_rxn00055_c0: S adenosyl L methionine S adenosyl L methionine 3 amino 3 carboxypropyltransferase | 3 S Adenosyl L methionine <=> 4 H + 3 5 Methylthioadenosine + Nicotianamine | cytosol_0 | - | (fig|1367212.3.peg.3970) or (fig|1367212.3.peg.3131) or (fig|1367212.3.peg.3158) | -
modelA_biomass0: GramPositiveBiomass auto biomass | 41.2914 ATP + 0.00793966 NAD + 0.00793966 NADP + 0.00793966 CoA + 0.00793966 FAD + 0.00793966 Pyridoxal phosphate + 0.00793966 S Adenosyl L methionine + 0.261005 L Glutamate + 0.00793966 Heme + 0.00793966 Mn2 + 0.409331 Glycine + 0.00793966 Zn2 + 0.267561 L Alanine + 0.0424026 GTP + 0.323695 L Lysine + 0.148326 L Aspartate + 0.00793966 GSH + 0.00793966 Sulfate + 0.193398 L Arginine + 0.0261242 CTP + 0.261005 L Glutamine + 0.216753 L Serine + 0.00793966 TPP + 0.00793966 Cu2 + 0.113498 L Methionine + 0.0282247 UTP + 0.00793966 Ca2 + 0.0544956 L Tryptophan + 0.176189 L Phenylalanine + 41.257 H + 0.11104 L Tyrosine + 0.056954 L Cysteine + 0.00793966 Tetrahydrofolate + 0.00793966 Cl + 0.34746 L Leucine + 0.015561 dATP + 0.00793966 Putrescine + 0.0819482 L Histidine + 0.161028 L Proline + 0.148326 L Asparagine + 0.00793966 Co2 + 0.307716 L Valine + 0.186842 L Threonine + 0.00793966 Calomide + 0.00793966 10 Formyltetrahydrofolate + 0.00793966 K + 0.00793966 Riboflavin + 0.0113146 dGTP + 0.00793966 Mg + 0.00793966 Spermidine + 0.270429 L Isoleucine + 0.00793966 5 Methyltetrahydrofolate + 0.0113146 dCTP + 0.015561 TTP + 0.00793966 Siroheme + 0.00180606 Bactoprenyl diphosphate + 0.00793966 Fe2 + 0.00793966 fe3 + 0.00180606 tcam + 0.00793966 ACP + 0.00793966 2 Demethylmenaquinone 8 + 0.00793966 Menaquinone 8 + 0.00858713 phosphatidylethanolamine dioctadecanoyl + 0.00858713 Phosphatidylglycerol dioctadecanoyl + 0.00793966 Ubiquinone 8 + 0.00180606 Peptidoglycan polymer n subunits + 0.00180606 glycerol teichoic acid n45 linked unsubstituted + 0.00180606 glycerol teichoic acid n45 linked D ala substituted + 0.00180606 glycerol teichoic acid n45 linked glucose substituted + 0.00858713 Diisoheptadecanoylphosphatidylethanolamine + 0.00858713 Dianteisoheptadecanoylphosphatidylethanolamine + 0.00858713 Diisoheptadecanoylphosphatidylglycerol + 0.00858713 Dianteisoheptadecanoylphosphatidylglycerol + 0.00180606 Stearoyllipoteichoic acid n24 linked unsubstituted + 0.00180606 Isoheptadecanoyllipoteichoic acid n24 linked unsubstituted + 0.00180606 Anteisoheptadecanoyllipoteichoic acid n24 linked unsubstituted + 0.00180606 Stearoyllipoteichoic acid n24 linked glucose substituted + 0.00180606 Isoheptadecanoyllipoteichoic acid n24 linked glucose substituted + 0.00180606 Anteisoheptadecanoyllipoteichoic acid n24 linked glucose substituted + 0.00180606 Stearoyllipoteichoic acid n24 linked N acetyl D glucosamine + 0.00180606 Isoheptadecanoyllipoteichoic acid n24 linked N acetyl D glucosamine + 0.00180606 Anteisoheptadecanoyllipoteichoic acid n24 linked N acetyl D glucosamine + 0.00180606 Stearoyllipoteichoic acid n24 linked D alanine substituted + 0.00180606 Isoheptadecanoyllipoteichoic acid n24 linked D alanine substituted + 0.00180606 Anteisoheptadecanoyllipoteichoic acid n24 linked D alanine substituted + 0.00858713 Stearoylcardiolipin B subtilis + 0.00858713 Isoheptadecanoylcardiolipin B subtilis + 0.00858713 Anteisoheptadecanoylcardiolipin B subtilis + Protein biosynthesis + DNA replication + RNA transcription => 45.354 H2O + 41.257 ADP + 41.2491 Phosphate + 0.184897 PPi + 0.00793966 Dimethylbenzimidazole + 0.00793966 Cobinamide + Biomass + 0.00793966 apo ACP + 0.00722423 Peptidoglycan polymer n 1 subunits | cytosol_0 | - | - | -
modelA_rxn02897_c0: Nicotinate nucleotide dimethylbenzimidazole phospho D ribosyltransferase | Nicotinate ribonucleotide + Dimethylbenzimidazole => H + Niacin + alpha Ribazole 5 phosphate | cytosol_0 | - | unknown gene | -
modelA_rxn01647_c0: Nicotinate D ribonucleoside orthophosphate ribosyltransferase | Phosphate + Nicotinate D ribonucleoside <=> H + Niacin + Ribose 1 phosphate | cytosol_0 | - | (fig|1367212.3.peg.2410) or (fig|1367212.3.peg.1693) | -
modelA_rxn01265_c0: Nicotinate D ribonucleotide diphosphate phosphoribosyltransferase | PPi + Nicotinate ribonucleotide <=> PRPP + Niacin | cytosol_0 | - | (fig|1367212.3.peg.3347) or (fig|1367212.3.peg.175) | -
modelA_rxn00789_c0: 1 5 phospho D ribosyl ATP diphosphate phospho alpha D ribosyl transferase | ATP + PRPP => PPi + H + Phosphoribosyl ATP | cytosol_0 | - | ((fig|1367212.3.peg.87) or (fig|1367212.3.peg.238)) or (unknown gene and ((fig|1367212.3.peg.86) or (fig|1367212.3.peg.237))) | -
modelA_rxn02834_c0: Phosphoribosyl ATP pyrophosphohydrolase | H2O + Phosphoribosyl ATP => PPi + 2 H + Phosphoribosyl AMP | cytosol_0 | - | ((fig|1367212.3.peg.258) or (fig|1367212.3.peg.257) or (fig|1367212.3.peg.95)) and ((fig|1367212.3.peg.258) or (fig|1367212.3.peg.257) or (fig|1367212.3.peg.94) or (fig|1367212.3.peg.95)) | -
modelA_rxn02835_c0: 1 5 phospho D ribosyl AMP 1 6 hydrolase | H2O + Phosphoribosyl AMP <=> phosphoribosylformiminoaicar phosphate | cytosol_0 | - | ((fig|1367212.3.peg.258) or (fig|1367212.3.peg.257) or (fig|1367212.3.peg.95)) and ((fig|1367212.3.peg.258) or (fig|1367212.3.peg.257) or (fig|1367212.3.peg.94) or (fig|1367212.3.peg.95)) | -
modelA_rxn03175_c0: N 5 Phospho D ribosylformimino 5 amino 1 5 phospho D ribosyl 4 imidazolecarboxamide ketol isomerase | H + phosphoribosylformiminoaicar phosphate <=> phosphoribulosylformimino AICAR phosphate | cytosol_0 | - | (fig|1367212.3.peg.92) or (fig|1367212.3.peg.243) | -
modelA_rxn03135_c0: R04558 | L Glutamine + phosphoribulosylformimino AICAR phosphate => L Glutamate + 2 H + D erythro imidazol glycerol phosphate + AICAR | cytosol_0 | - | ((fig|1367212.3.peg.2304) or (fig|1367212.3.peg.93) or (fig|1367212.3.peg.5212)) and ((fig|1367212.3.peg.5213) or (fig|1367212.3.peg.91)) | -
modelA_rxn00179_c0: ATP L glutamate 5 phosphotransferase | ATP + L Glutamate <=> ADP + L Glutamyl 5 phosphate | cytosol_0 | - | (fig|1367212.3.peg.1053) or (fig|1367212.3.peg.2481) | -
modelA_rxn02373_c0: L glutamate 5 semialdehyde NADP 5 oxidoreductase phosphorylating | NADPH + H + L Glutamyl 5 phosphate => NADP + Phosphate + L Glutamate5 semialdehyde | cytosol_0 | - | (fig|1367212.3.peg.2480) or (fig|1367212.3.peg.1462) | -
modelA_rxn02374_c0: R03314 | L Glutamate5 semialdehyde => H2O + H + 1 Pyrroline 5 carboxylate | cytosol_0 | - | unknown gene | -
modelA_rxn00931_c0: L Proline NADP 5 oxidoreductase | NADP + L Proline <=> NADPH + 2 H + 1 Pyrroline 5 carboxylate | cytosol_0 | - | (fig|1367212.3.peg.133) or (fig|1367212.3.peg.1544) | -
modelA_rxn00929_c0: L Proline NAD 5 oxidoreductase | NAD + L Proline <=> NADH + 2 H + 1 Pyrroline 5 carboxylate | cytosol_0 | - | (fig|1367212.3.peg.133) or (fig|1367212.3.peg.1544) | -
modelA_rxn01210_c0: 10 Formyltetrahydrofolate L glutamate ligase ADP forming | ATP + L Glutamate + 10 Formyltetrahydrofolate => ADP + Phosphate + H + 10 Formyl THF L glutamate | cytosol_0 | - | ((fig|1367212.3.peg.4354) or (fig|1367212.3.peg.70)) and ((fig|1367212.3.peg.4354) or (fig|1367212.3.peg.70)) | -
modelA_rxn00192_c0: acetyl CoA L glutamate N acetyltransferase | Acetyl CoA + L Glutamate => CoA + H + N Acetyl L glutamate | cytosol_0 | - | (fig|1367212.3.peg.2408) or (fig|1367212.3.peg.4934) | -
modelA_rxn01636_c0: N2 Acetyl L ornithine L glutamate N acetyltransferase | L Glutamate + N Acetylornithine <=> Ornithine + N Acetyl L glutamate | cytosol_0 | - | (fig|1367212.3.peg.2408) or (fig|1367212.3.peg.4934) | -
modelA_rxn00470_c0: L ornithine carboxy lyase putrescine forming | Ornithine + H => CO2 + Putrescine | cytosol_0 | - | (fig|1367212.3.peg.3320) or (fig|1367212.3.peg.3937) | -
modelA_rxn14301_c0: L arginine taurine amidinotransferase | L Arginine + Taurine <=> Ornithine + Taurocyamine | cytosol_0 | - | fig|1367212.3.peg.2207 | -
modelA_rxn00404_c0: L Arginine glycine amidinotransferase | Glycine + L Arginine <=> Ornithine + Glycocyamine | cytosol_0 | - | fig|1367212.3.peg.2207 | -
modelA_rxn01461_c0: L Arginine 4 aminobutanoate amidinotransferase | L Arginine + GABA <=> Ornithine + 4 Guanidinobutanoate | cytosol_0 | - | fig|1367212.3.peg.2207 | -
modelA_rxn01019_c0: Carbamoyl phosphate L ornithine carbamoyltransferase | Ornithine + Carbamoylphosphate => Phosphate + H + Citrulline | cytosol_0 | - | (fig|1367212.3.peg.2342) or (fig|1367212.3.peg.4931) | -
modelA_rxn01434_c0: L Citrulline L aspartate ligase AMP forming | ATP + L Aspartate + Citrulline <=> PPi + AMP + 2 H + L Argininosuccinate | cytosol_0 | - | (fig|1367212.3.peg.4937) or (fig|1367212.3.peg.1540) | -
modelA_rxn01917_c0: ATP N acetyl L glutamate 5 phosphotransferase | ATP + N Acetyl L glutamate <=> ADP + n acetylglutamyl phosphate | cytosol_0 | - | ((fig|1367212.3.peg.525) or (fig|1367212.3.peg.4933)) or ((fig|1367212.3.peg.525) or (fig|1367212.3.peg.4933)) | -
modelA_rxn02465_c0: N acetyl L glutamate 5 semialdehyde NADP 5 oxidoreductase phosphrylating | NADPH + H + n acetylglutamyl phosphate => NADP + Phosphate + 2 Acetamido 5 oxopentanoate | cytosol_0 | - | (fig|1367212.3.peg.526) or (fig|1367212.3.peg.4935) | -
modelA_rxn01637_c0: N2 Acetyl L ornithine 2 oxoglutarate aminotransferase | 2 Oxoglutarate + N Acetylornithine <=> L Glutamate + 2 Acetamido 5 oxopentanoate | cytosol_0 | - | (fig|1367212.3.peg.260) or (fig|1367212.3.peg.4932) | -
modelA_rxn02320_c0: 5 Amino 2 oxopentanoate 2 oxoglutarate aminotransferase | 2 Oxoglutarate + L histidinol phosphate <=> L Glutamate + imidazole acetol phosphate | cytosol_0 | - | ((fig|1367212.3.peg.240) or (fig|1367212.3.peg.89) or (fig|1367212.3.peg.2754)) and (fig|1367212.3.peg.2754) | -
modelA_rxn06937_c0: L glutamate tRNAGlu ligase AMP forming | ATP + L Glutamate + tRNA Glu => PPi + AMP + H + L Glutamyl tRNA Glu | cytosol_0 | - | (fig|1367212.3.peg.2443) or (fig|1367212.3.peg.4945) | -
modelA_rxn01575_c0: L Isoleucine 2 oxoglutarate aminotransferase | 2 Oxoglutarate + L Isoleucine <=> L Glutamate + 3MOP | cytosol_0 | - | (fig|1367212.3.peg.3535) or (fig|1367212.3.peg.2884) | -
modelA_rxn00555_c0: L glutamine D fructose 6 phosphate isomerase deaminating | L Glutamine + D fructose 6 phosphate <=> L Glutamate + D Glucosamine phosphate | cytosol_0 | - | (fig|1367212.3.peg.5359) or (fig|1367212.3.peg.3315) | -
modelA_rxn00182_c0: L glutamate NAD oxidoreductase deaminating | H2O + NAD + L Glutamate <=> NADH + NH3 + 2 Oxoglutarate + H | cytosol_0 | - | fig|1367212.3.peg.4586 | -
modelA_rxn00527_c0: L tyrosine 2 oxoglutarate aminotransferase | 2 Oxoglutarate + L Tyrosine <=> L Glutamate + p hydroxyphenylpyruvate | cytosol_0 | - | ((fig|1367212.3.peg.4647) or (fig|1367212.3.peg.978) or (fig|1367212.3.peg.648) or (fig|1367212.3.peg.839)) or (((fig|1367212.3.peg.240) or (fig|1367212.3.peg.89) or (fig|1367212.3.peg.2754)) and (fig|1367212.3.peg.2754)) | -
modelA_rxn02283_c0: 5 Formyltetrahydrofolate L glutamate N formiminotransferase | L Glutamate + 5 Formyltetrahydrofolate <=> H + Tetrahydrofolate + N Formyl L glutamate | cytosol_0 | - | (fig|1367212.3.peg.3611) or (fig|1367212.3.peg.916) | -
modelA_rxn00908_c0: glycine synthase | NAD + Glycine + Tetrahydrofolate <=> NADH + CO2 + NH3 + 5 10 Methylenetetrahydrofolate | cytosol_0 | - | (fig|1367212.3.peg.3816) or (fig|1367212.3.peg.2590) | -
modelA_rxn00910_c0: 5 methyltetrahydrofolate NADP oxidoreductase | NADP + 5 Methyltetrahydrofolate <=> NADPH + H + 5 10 Methylenetetrahydrofolate | cytosol_0 | - | (fig|1367212.3.peg.246) or (fig|1367212.3.peg.806) | -
modelA_rxn00907_c0: 5 10 methylenetetrahydrofolate NADP oxidoreductase | NADP + 5 10 Methylenetetrahydrofolate <=> NADPH + 5 10 Methenyltetrahydrofolate | cytosol_0 | - | ((fig|1367212.3.peg.1803) or (fig|1367212.3.peg.1554)) and ((fig|1367212.3.peg.1803) or (fig|1367212.3.peg.1554)) | -
modelA_rxn01211_c0: 5 10 Methenyltetrahydrofolate 5 hydrolase decyclizing | H2O + 5 10 Methenyltetrahydrofolate <=> H + 10 Formyltetrahydrofolate | cytosol_0 | - | ((fig|1367212.3.peg.4990) or (fig|1367212.3.peg.934)) or (((fig|1367212.3.peg.1803) or (fig|1367212.3.peg.1554)) and ((fig|1367212.3.peg.1803) or (fig|1367212.3.peg.1554))) | -
modelA_rxn00690_c0: Formate tetrahydrofolate ligase ADP forming | ATP + Formate + Tetrahydrofolate <=> ADP + Phosphate + 10 Formyltetrahydrofolate | cytosol_0 | - | (fig|1367212.3.peg.4990) or (fig|1367212.3.peg.934) | -
modelA_rxn03137_c0: 10 Formyltetrahydrofolate 5 phosphoribosyl 5 amino 4 imidazolecarboxamide formyltransferase | 10 Formyltetrahydrofolate + AICAR <=> Tetrahydrofolate + FAICAR | cytosol_0 | - | ((fig|1367212.3.peg.3817) or (fig|1367212.3.peg.2588)) and ((fig|1367212.3.peg.3817) or (fig|1367212.3.peg.2588)) | -
modelA_rxn03005_c0: R04326 | 2 H + Tetrahydrofolate + N Formyl GAR <=> H2O + 5 10 Methenyltetrahydrofolate + GAR | cytosol_0 | - | (fig|1367212.3.peg.3816) or (fig|1367212.3.peg.2590) | -
modelA_rxn01652_c0: S Aminomethyldihydrolipoylprotein 6S tetrahydrofolate aminomethyltransferase ammonia forming | H2O + 5 10 Methenyltetrahydrofolate <=> H + 5 Formyltetrahydrofolate | cytosol_0 | - | (fig|1367212.3.peg.3816) or (fig|1367212.3.peg.2590) | -
modelA_rxn01653_c0: 5 Formyltetrahydrofolate cyclo ligase ADP forming | ATP + 5 Formyltetrahydrofolate => ADP + Phosphate + 5 10 Methenyltetrahydrofolate | cytosol_0 | - | (fig|1367212.3.peg.1526) or (fig|1367212.3.peg.1179) | -
modelA_rxn03004_c0: 10 Formyltetrahydrofolate 5 phosphoribosylglycinamide formyltransferase | 10 Formyltetrahydrofolate + GAR <=> H + Tetrahydrofolate + N Formyl GAR | cytosol_0 | - | ((fig|1367212.3.peg.3816) or (fig|1367212.3.peg.2590)) or ((fig|1367212.3.peg.3816) or (fig|1367212.3.peg.2590)) | -
modelA_rxn00693_c0: 5 Methyltetrahydrofolate L homocysteine S methyltransferase | Homocysteine + 5 Methyltetrahydrofolate <=> L Methionine + Tetrahydrofolate | cytosol_0 | - | ((fig|1367212.3.peg.4422) or (fig|1367212.3.peg.4004) or (fig|1367212.3.peg.2504)) or (fig|1367212.3.peg.4003) | -
modelA_rxn00126_c0: ATP L methionine S adenosyltransferase | H2O + ATP + L Methionine => Phosphate + PPi + S Adenosyl L methionine + H | cytosol_0 | - | (fig|1367212.3.peg.383) or (fig|1367212.3.peg.1073) or (fig|1367212.3.peg.3114) | -
modelA_rxn07312_c0: R07481 | S Adenosyl L methionine + Cycloartenol <=> S Adenosyl homocysteine + H + 24 Methylenecycloartanol | cytosol_0 | - | fig|1367212.3.peg.3824 | -
modelA_rxn03208_c0: S adenosyl L methionine S coclaurine N methyltransferase | S Adenosyl L methionine + S Coclaurine <=> S Adenosyl homocysteine + H + S N Methylcoclaurine | cytosol_0 | - | fig|1367212.3.peg.2132 | -
modelA_rxn03063_c0: S Adenosyl L methionine zymosterol C methyltransferase | S Adenosyl L methionine + Zymosterol <=> S Adenosyl homocysteine + H + Fecosterol | cytosol_0 | - | fig|1367212.3.peg.3824 | -
modelA_rxn00141_c0: S Adenosyl L homocysteine hydrolase | H2O + S Adenosyl homocysteine <=> Homocysteine + Adenosine | cytosol_0 | - | fig|1367212.3.peg.2413 | -
modelA_rxn01138_c0: Adenosine phosphate alpha D ribosyltransferase | Phosphate + Adenosine <=> Adenine + Ribose 1 phosphate | cytosol_0 | - | (fig|1367212.3.peg.2410) or (fig|1367212.3.peg.1693) | -
modelA_rxn00139_c0: AMP diphosphate phospho D ribosyltransferase | PRPP + Adenine => PPi + AMP + H | cytosol_0 | - | (fig|1367212.3.peg.2123) or (fig|1367212.3.peg.1757) | -
modelA_rxn01859_c0: Deoxyadenosine orthophosphate ribosyltransferase | Phosphate + Deoxyadenosine <=> Adenine + deoxyribose 1 phosphate | cytosol_0 | - | (fig|1367212.3.peg.2410) or (fig|1367212.3.peg.1693) | -
modelA_rxn01986_c0: 2 deoxy D ribose 1 phosphate 1 5 phosphomutase | deoxyribose 1 phosphate <=> deoxyribose 5 phosphate | cytosol_0 | - | (fig|1367212.3.peg.349) or (fig|1367212.3.peg.1420) | -
modelA_rxn00784_c0: 2 deoxy D ribose 5 phosphate acetaldehyde lyase D glyceraldehyde 3 phosphate forming | deoxyribose 5 phosphate <=> Acetaldehyde + Glyceraldehyde3 phosphate | cytosol_0 | - | fig|1367212.3.peg.4656 | -
modelA_rxn00171_c0: acetaldehyde NAD oxidoreductase CoA acetylating | NAD + CoA + Acetaldehyde <=> NADH + Acetyl CoA + H | cytosol_0 | - | (fig|1367212.3.peg.1996) or (fig|1367212.3.peg.1147) or (fig|1367212.3.peg.2100) | -
modelA_rxn00258_c0: Malonyl CoA pyruvate carboxytransferase | Pyruvate + Malonyl CoA <=> Acetyl CoA + Oxaloacetate | cytosol_0 | - | (fig|1367212.3.peg.3839) or (fig|1367212.3.peg.1750) | -
modelA_rxn00902_c0: acetyl CoA 3 methyl 2 oxobutanoate C acetyltransferase thioester hydrolysing carboxymethyl forming | H2O + Acetyl CoA + 3 Methyl 2 oxobutanoate => CoA + H + 2 Isopropylmalate | cytosol_0 | - | (fig|1367212.3.peg.4504) or (fig|1367212.3.peg.2556) | -
modelA_rxn02789_c0: 2 Isopropylmalate hydro lyase | 2 Isopropylmalate <=> H2O + 2 Isopropylmaleate | cytosol_0 | - | (fig|1367212.3.peg.3646) or (fig|1367212.3.peg.3647) or ((fig|1367212.3.peg.3647) and (fig|1367212.3.peg.3646)) | -
modelA_rxn02811_c0: 3 Isopropylmalate hydro lyase | 3 Isopropylmalate <=> H2O + 2 Isopropylmaleate | cytosol_0 | - | (fig|1367212.3.peg.3646) or (fig|1367212.3.peg.3647) or ((fig|1367212.3.peg.3647) and (fig|1367212.3.peg.3646)) | -
modelA_rxn05938_c0: pyruvate ferredoxin oxidoreductase | CO2 + Acetyl CoA + H + Reducedferredoxin <=> CoA + Pyruvate + Oxidizedferredoxin | cytosol_0 | - | (fig|1367212.3.peg.1815) or (fig|1367212.3.peg.3751) or (fig|1367212.3.peg.4853) or (fig|1367212.3.peg.4347) | -
modelA_rxn00678_c0: S 2 Methyl 3 oxopropanoyl CoA pyruvate carboxyltransferase | Pyruvate + D methylmalonyl CoA <=> Oxaloacetate + Propionyl CoA | cytosol_0 | - | (fig|1367212.3.peg.3839) or (fig|1367212.3.peg.1750) | -
modelA_rxn00519_c0: ITP oxaloacetate carboxy lyase adding ITP phosphoenolpyruvate forming | Oxaloacetate + ITP <=> CO2 + Phosphoenolpyruvate + IDP | cytosol_0 | - | fig|1367212.3.peg.147 | -
modelA_rxn00148_c0: ATP pyruvate 2 O phosphotransferase | ATP + Pyruvate <=> ADP + Phosphoenolpyruvate + H | cytosol_0 | - | (fig|1367212.3.peg.2280) or (fig|1367212.3.peg.3203) | -
modelA_rxn01316_c0: phosphoenolpyruvate N acetyl D mannosamine C 1 carboxyvinyltransferase phosphate hydrolysing 2 carboxy 2 oxoethyl forming | H2O + Phosphoenolpyruvate + N Acetyl D mannosamine => Phosphate + Neu5Ac | cytosol_0 | - | fig|1367212.3.peg.4916 | -
modelA_rxn00827_c0: CTP N acetylneuraminate cytidylyltransferase | CTP + Neu5Ac => PPi + H + CMP N acetylneuraminate | cytosol_0 | - | fig|1367212.3.peg.4914 | -
modelA_rxn03463_c0: R05113 | CMP N acetylneuraminate + GT1a <=> CMP + H + GQ1 | cytosol_0 | - | (fig|1367212.3.peg.2363) or (fig|1367212.3.peg.109) | -
modelA_rxn03465_c0: Acylneuraminyl hydrolase | Neu5Ac + GT1b <=> H2O + GQ1 | cytosol_0 | - | (fig|1367212.3.peg.4794) or (fig|1367212.3.peg.4049) or (fig|1367212.3.peg.2728) or (fig|1367212.3.peg.4781) or (fig|1367212.3.peg.5240) or (fig|1367212.3.peg.5140) or (fig|1367212.3.peg.2929) | -
modelA_rxn03185_c0: R04661 | CMP N acetylneuraminate + GD1a <=> CMP + H + GT1b | cytosol_0 | - | (fig|1367212.3.peg.2363) or (fig|1367212.3.peg.109) | -
modelA_rxn03467_c0: R05117 | H2O + GT1b <=> Neu5Ac + GD1b | cytosol_0 | - | (fig|1367212.3.peg.4794) or (fig|1367212.3.peg.4049) or (fig|1367212.3.peg.2728) or (fig|1367212.3.peg.4781) or (fig|1367212.3.peg.5240) or (fig|1367212.3.peg.5140) or (fig|1367212.3.peg.2929) | -
modelA_rxn02821_c0: Acylneuraminyl hydrolase | Neu5Ac + Cerebroside <=> H2O + GM4 | cytosol_0 | - | (fig|1367212.3.peg.4794) or (fig|1367212.3.peg.4049) or (fig|1367212.3.peg.2728) or (fig|1367212.3.peg.4781) or (fig|1367212.3.peg.5240) or (fig|1367212.3.peg.5140) or (fig|1367212.3.peg.2929) | -
modelA_rxn06752_c0: R04634 | H2O + GM2 <=> Neu5Ac + GA2 | cytosol_0 | - | (fig|1367212.3.peg.4794) or (fig|1367212.3.peg.4049) or (fig|1367212.3.peg.2728) or (fig|1367212.3.peg.4781) or (fig|1367212.3.peg.5240) or (fig|1367212.3.peg.5140) or (fig|1367212.3.peg.2929) | -
modelA_rxn06394_c0: R03491 | Neu5Ac + LacCer <=> H2O + GM3 | cytosol_0 | - | (fig|1367212.3.peg.4794) or (fig|1367212.3.peg.4049) or (fig|1367212.3.peg.2728) or (fig|1367212.3.peg.4781) or (fig|1367212.3.peg.5240) or (fig|1367212.3.peg.5140) or (fig|1367212.3.peg.2929) | -
modelA_rxn06735_c0: CMP N acetylneuraminate alpha N acetylneuraminyl 2 3 beta D galactoside alpha 2 8 N acetylneuraminyltransferase | CMP N acetylneuraminate + GM3 <=> CMP + H + GD3 | cytosol_0 | - | (fig|1367212.3.peg.2363) or (fig|1367212.3.peg.109) | -
modelA_rxn06760_c0: R04650 | Neu5Ac + GM1 <=> H2O + GD1a | cytosol_0 | - | (fig|1367212.3.peg.4794) or (fig|1367212.3.peg.4049) or (fig|1367212.3.peg.2728) or (fig|1367212.3.peg.4781) or (fig|1367212.3.peg.5240) or (fig|1367212.3.peg.5140) or (fig|1367212.3.peg.2929) | -
modelA_rxn03462_c0: Gal beta1 3GalNAc beta1 4Gal beta1 4Glc beta1 1Cer galactohydrolase | H2O + GA1 <=> Galactose + GA2 | cytosol_0 | - | (fig|1367212.3.peg.4309) or (fig|1367212.3.peg.2399) or (fig|1367212.3.peg.610) or (fig|1367212.3.peg.4595) or (fig|1367212.3.peg.3076) or (fig|1367212.3.peg.2721) or (fig|1367212.3.peg.3653) or (fig|1367212.3.peg.2338) | -
modelA_rxn11567_c0: beta D Galactosyl 1 4 beta D glucosylceramide galactohydrolase | H2O + LacCer <=> Galactose + Glucocerebroside | cytosol_0 | - | (fig|1367212.3.peg.4309) or (fig|1367212.3.peg.2399) or (fig|1367212.3.peg.610) or (fig|1367212.3.peg.4595) or (fig|1367212.3.peg.3076) or (fig|1367212.3.peg.2721) or (fig|1367212.3.peg.3653) or (fig|1367212.3.peg.2338) | -
modelA_rxn00816_c0: Lactose galactohydrolase | H2O + LACT <=> D Glucose + Galactose | cytosol_0 | - | ((fig|1367212.3.peg.4309) or (fig|1367212.3.peg.2399) or (fig|1367212.3.peg.610) or (fig|1367212.3.peg.4595) or (fig|1367212.3.peg.3076) or (fig|1367212.3.peg.2721) or (fig|1367212.3.peg.3653) or (fig|1367212.3.peg.2338)) or ((fig|1367212.3.peg.4309) or (fig|1367212.3.peg.2399) or (fig|1367212.3.peg.610) or (fig|1367212.3.peg.4595) or (fig|1367212.3.peg.3076) or (fig|1367212.3.peg.2721) or (fig|1367212.3.peg.3653) or (fig|1367212.3.peg.2338)) | -
modelA_rxn08934_c0: Maltodextrin glucosidase maltopentaose | H2O + Maltopentaose <=> D Glucose + Maltotetraose | cytosol_0 | - | fig|1367212.3.peg.2834 | -
modelA_rxn00012_c0: sucrose sucrose 1 beta D fructosyltransferase | 2 Sucrose <=> D Glucose + 1F beta D Fructosylsucrose | cytosol_0 | - | (fig|1367212.3.peg.3347) or (fig|1367212.3.peg.175) | -
modelA_rxn00013_c0: D Glucose 1 phosphate D glucose 1 phosphate 6 phosphotransferase | 2 H + 2 Glucose 1 phosphate <=> D Glucose + D glucose 1 6 biphosphate | cytosol_0 | - | (fig|1367212.3.peg.1766) or (fig|1367212.3.peg.193) or (fig|1367212.3.peg.4006) | -
modelA_rxn00705_c0: D Glucose 1 phosphate D glucose 1 phosphate 6 phosphotransferase | 2 H + 2 Glucose 1 phosphate <=> D Glucose + alpha D glucose 1 6 biphosphate | cytosol_0 | - | (fig|1367212.3.peg.1766) or (fig|1367212.3.peg.193) or (fig|1367212.3.peg.4006) | -
modelA_rxn05746_c0: Maltodextrin glucosidase maltotriose | H2O + Amylotriose <=> D Glucose + Maltose | cytosol_0 | - | fig|1367212.3.peg.2834 | -
modelA_rxn08935_c0: Maltodextrin glucosidase maltohexaose | H2O + Maltohexaose <=> D Glucose + Maltopentaose | cytosol_0 | - | fig|1367212.3.peg.2834 | -
modelA_rxn08933_c0: Maltodextrin glucosidase maltotetraose | H2O + Maltotetraose <=> D Glucose + Amylotriose | cytosol_0 | - | fig|1367212.3.peg.2834 | -
modelA_rxn00223_c0: D glucose aldose ketose isomerase | D Glucose <=> D Fructose | cytosol_0 | - | ((fig|1367212.3.peg.1381) or (fig|1367212.3.peg.4666)) or ((fig|1367212.3.peg.818) or (fig|1367212.3.peg.1322)) | -
modelA_rxn00547_c0: ATP D fructose 6 phosphotransferase | ATP + D Fructose <=> ADP + H + D fructose 6 phosphate | cytosol_0 | - | fig|1367212.3.peg.2604 | -
modelA_rxn00545_c0: ATP D fructose 6 phosphate 1 phosphotransferase | ATP + D fructose 6 phosphate <=> ADP + H + D fructose 1 6 bisphosphate | cytosol_0 | - | (fig|1367212.3.peg.1530) or (fig|1367212.3.peg.5369) or (fig|1367212.3.peg.3812) or (fig|1367212.3.peg.1714) | -
modelA_rxn01492_c0: ATP D fructose 1 phosphate 6 phosphotransferase | ATP + D fructose 1 phosphate <=> ADP + H + D fructose 1 6 bisphosphate | cytosol_0 | - | (unknown gene and (fig|1367212.3.peg.1206)) or ((fig|1367212.3.peg.3039) or (fig|1367212.3.peg.2325)) | -
modelA_rxn00549_c0: D Fructose 1 6 bisphosphate 1 phosphohydrolase | H2O + D fructose 1 6 bisphosphate => Phosphate + D fructose 6 phosphate | cytosol_0 | - | (fig|1367212.3.peg.864) or (fig|1367212.3.peg.4318) | -
modelA_rxn02380_c0: beta D Glucose 6 phosphate ketol isomerase | beta D Glucose 6 phosphate <=> D fructose 6 phosphate | cytosol_0 | - | (fig|1367212.3.peg.818) or (fig|1367212.3.peg.1322) | -
modelA_rxn03886_c0: D sorbitol 6 phosphate NAD 2 oxidoreductase | NAD + Sorbitol 6 phosphate <=> NADH + H + D fructose 6 phosphate | cytosol_0 | - | (fig|1367212.3.peg.1602) or (fig|1367212.3.peg.1602) | -
modelA_rxn01333_c0: sedoheptulose 7 phosphate D glyceraldehyde 3 phosphate glyceronetransferase | Glyceraldehyde3 phosphate + Sedoheptulose7 phosphate <=> D fructose 6 phosphate + D Erythrose4 phosphate | cytosol_0 | - | fig|1367212.3.peg.2207 | -